beta-Alanine metabolism in Aliivibrio salmonicida (strain LFI1238)
Subsystem of Path2Models BMID000000141754, a genome-scale metabolic model of Aliivibrio salmonicida (strain LFI1238). It holds 7 reactions and 6 genes.
The model assigns no subsystems; reactions are grouped by the KEGG pathway of their KEGG reaction, so a group may be only a fragment of its pathway. Arrows are two-way because the pipeline did not curate directions.

1. 4-aminobutanal:NAD+ 1-oxidoreductase, EC 1.2.1.-, 1.2.1.19, 1.2.1.3
   H2O + 4-ammoniobutanal + NAD(+) <=> 2 H(+) + NADH(2-) + 4-aminobutanoate  (intracellular)
   Genes: VSAL_I0877
   KEGG R02549

2. 3-aminopropanal:NAD+ oxidoreductase, EC 1.2.1.-, 1.2.1.19, 1.2.1.3, 1.2.1.5, 1.2.1.8
   H2O + 3-ammoniopropanal + NAD(+) <=> 2 H(+) + NADH(2-) + beta-alanine zwitterion  (intracellular)
   Genes: VSAL_I0877
   KEGG R00904

3. beta-alanine:2-oxoglutarate aminotransferase, EC 2.6.1.19, 2.6.1.55
   3-oxopropanoate + L-glutamate <=> beta-alanine zwitterion + 2-oxoglutarate  (intracellular)
   Genes: VSAL_II0813
   KEGG R00908

4. (R)-Pantoate:beta-alanine ligase (AMP-forming), EC 6.3.2.1
   H(+) + diphosphate(3-) + AMP + (R)-pantothenate <=> beta-alanine zwitterion + ATP + (R)-pantoate  (intracellular)
   Genes: VSAL_I2610
   KEGG R02473

5. L-aspartate 1-carboxy-lyase (beta-alanine-forming), EC 4.1.1.11, 4.1.1.15
   H(+) + L-aspartate(1-) <=> CO(2) + beta-alanine zwitterion  (intracellular)
   Genes: VSAL_I1197 or VSAL_I2032
   KEGG R00489

6. L-Alanine:3-oxopropanoate aminotransferase, EC 2.6.1.18
   3-oxopropanoate + L-alanine zwitterion <=> beta-alanine zwitterion + pyruvate  (intracellular)
   Genes: VSAL_II0813
   KEGG R00907

7. 3-Hydroxypropionyl-CoA hydro-lyase, EC 4.2.1.116, 4.2.1.17
   H2O + acryloyl-CoA(4-) <=> 3-hydroxypropanoyl-CoA(4-)  (intracellular)
   Genes: VSAL_I2974
   KEGG R03045